One subsystem of 1224745.3.PATRIC.KEGGprot.bhi (csbl/cdifficile_diet_interactions), a genome-scale metabolic model of an organism or community that the file does not name: 4 reactions and 4 genes.
The model file names no subsystems; reactions are grouped by the subsystem or pathway that their identifiers have in BiGG, VMH, KEGG or MetaCyc, so a group may be only a fragment of its pathway.
Gene identifiers with a prefix, such as cdc:CD196_2518, appear to be sequence matches in KEGG and can belong to other species.

1. Butanoyl-CoA:acetoacetate CoA-transferase, EC 2.8.3.9
   Acetoacetate + Butyryl-CoA ⇌ Butyrate + Acetoacetyl-CoA  (cytosol)
   Genes: cdc:CD196_2518 or cdf:CD630_26780

2. L-Lysine 2,3-aminomutase, EC 5.4.3.2
   L-Lysine ⇌ L-beta-Lysine  (cytosol)
   Genes: tli:Tlie_1391

3. 2,5-Diaminohexanoate:NAD+ oxidoreductase (deaminating), EC 1.4.1.12
   2,5-Diaminohexanoate + H2O + NAD ⇌ 2-Amino-5-oxohexanoate + NADH + NH3 + H+  (cytosol)
   Genes: cdf:CD630_04420

4. 2,5-Diaminohexanoate:NADP+ oxidoreductase (deaminating), EC 1.4.1.12
   H2O + NADP + 2,5-Diaminohexanoate ⇌ NADPH + NH3 + H+ + 2-Amino-5-oxohexanoate  (cytosol)
   Genes: cdf:CD630_04420

Genes: cdc:CD196_2518, cdf:CD630_26780, tli:Tlie_1391, cdf:CD630_04420

Subsystem: Lysine degradation